One subsystem of AUG15_reduced_model_CF_WT_P4_Bio143 (LewisLabUCSD/iCHO3K), a genome-scale metabolic model of an organism or community that the file does not name: 3 reactions and 3 genes.

1. D-Alanine transport to perixosome
   d-alanine [cytosol] → d-alanine [peroxisome]

2. D-Alanine Oxidase (x), EC 1.4.3.19, 1.4.3.3
   h2o + o2 + d-alanine → pyruvate + hydrogen peroxide + ammonium  (peroxisome)
   Genes: Dao

3. pyruvate peroxisomal transport via proton symport
   H+ [cytosol] + pyruvate [cytosol] ⇌ pyruvate [peroxisome] + H+ [peroxisome]
   Genes: Slc16a1 or Slc16a7

Genes: Dao, Slc16a1, Slc16a7

Subsystem: D-ALANINE METABOLISM